One subsystem of bin9.mdl (vicru93/Community-scale-metabolic-modelling-in-AD), a genome-scale metabolic model of an organism or community that the file does not name: 6 reactions and 7 genes.
The model file names no subsystems; reactions are grouped by the subsystem or pathway that their identifiers have in BiGG, VMH, KEGG or MetaCyc, so a group may be only a fragment of its pathway.

- Fe2+ [cytosol] <=> Fe2+ [extracellular space]. iron (II) transport via diffusion (extracellular to periplasm), encoded by bin9_SPAdes_re-assembly_contigs.fa_assembly.RAST.CDS.764 and bin9_SPAdes_re-assembly_contigs.fa_assembly.RAST.CDS.764_mRNA.
- H2O [cytosol] + ATP [cytosol] + Cbl [extracellular space] => ADP [cytosol] + Phosphate [cytosol] + H+ [cytosol] + Cbl [cytosol]. Cob(1)alamin transport via ABC system (periplasm) (EC 3.6.3.33), encoded by bin9_SPAdes_re-assembly_contigs.fa_assembly.RAST.CDS.1259 and bin9_SPAdes_re-assembly_contigs.fa_assembly.RAST.CDS.1601_mRNA and bin9_SPAdes_re-assembly_contigs.fa_assembly.RAST.CDS.751 and bin9_SPAdes_re-assembly_contigs.fa_assembly.RAST.CDS.1601 and bin9_SPAdes_re-assembly_contigs.fa_assembly.RAST.CDS.750.
- NH3 [extracellular space] <=> NH3 [cytosol]. Ammonia transport via diffusion, no gene assigned.
- Methanol [extracellular space] <=> Methanol [cytosol]. Methanol diffusion, no gene assigned.
- Sulfite [cytosol] <=> Sulfite [extracellular space]. sulfite transport via diffusion (extracellular to periplasm), no gene assigned.
- H+ [extracellular space] + 5-Aminolevulinate [extracellular space] => H+ [cytosol] + 5-Aminolevulinate [cytosol]. GABA-specific permease, no gene assigned.

Subsystem: Transport, extracellular